Pyruvate metabolism in Paracoccus denitrificans
Subsystem of Paracoccus_seperateNitrification_completeMedia (Riemer1818/cattlelyst_models_2021), a genome-scale metabolic model of Paracoccus denitrificans. It holds 11 reactions and 19 genes.
The model file names no subsystems; reactions are grouped by the subsystem or pathway that their identifiers have in BiGG, VMH, KEGG or MetaCyc, so a group may be only a fragment of its pathway.

1. (S)-Lactate:ferricytochrome-c 2-oxidoreductase (rxn00145_c0), EC 1.1.2.3
   2 Cytochrome c3+ + L-Lactate <=> Pyruvate + 2 H+ + 2 Cytochrome c2+  (cytosol_0)
   Genes: fig|266.10.peg.685 or fig|266.10.peg.702 or fig|266.10.peg.1044 or fig|266.10.peg.4847

2. Lactate ferricytochrome c 2 oxidoreductase (rxn00146_c0), EC 1.1.2.4
   2 Cytochrome c3+ + D-Lactate <=> Pyruvate + 2 H+ + 2 Cytochrome c2+  (cytosol_0)
   Genes: fig|266.10.peg.3771

3. Pyruvaldehyde:NAD+ oxidoreductase (rxn00149_c0), EC 1.2.1.22, 1.2.1.23, 1.2.1.3
   H2O + NAD + 2-Oxopropanal <=> NADH + Pyruvate + 2 H+  (cytosol_0)
   Genes: fig|266.10.peg.4014 or fig|266.10.peg.4858 or fig|266.10.peg.250 or fig|266.10.peg.4652 or fig|266.10.peg.3570

4. Lactate NAD plus oxidoreductase (rxn00500_c0), EC 1.1.1.28
   NAD + D-Lactate <=> NADH + Pyruvate + H+  (cytosol_0)
   Genes: fig|266.10.peg.3771 or fig|266.10.peg.3771

5. ATP pyruvate phosphate phosphotransferase (rxn00151_c0), EC 2.7.9.1
   ATP + Phosphate + Pyruvate <=> PPi + AMP + Phosphoenolpyruvate + 2 H+  (cytosol_0)
   Genes: fig|266.10.peg.1200

6. Lactaldehyde NAD plus 2 oxidoreductase (rxn01273_c0), EC 1.2.1.23
   H2O + NAD + D-Lactaldehyde <=> NADH + 2 H+ + D-Lactate  (cytosol_0)
   Genes: fig|266.10.peg.3570 or fig|266.10.peg.250 or fig|266.10.peg.4858 or fig|266.10.peg.4652 or fig|266.10.peg.4014

7. S lactate acetaldehyde lyase formate forming (rxn00542_c0), EC 4.1.2.36
   L-Lactate <=> Formate + Acetaldehyde  (cytosol_0)
   Genes: fig|266.10.peg.1968

8. S Lactoylglutathione hydrolase (rxn01274_c0), EC 3.1.2.6
   H2O + (R)-S-Lactoylglutathione => GSH + H+ + D-Lactate  (cytosol_0)
   Genes: fig|266.10.peg.3814

9. S Lactoylglutathione methylglyoxal lyase isomerizing (rxn01834_c0), EC 4.4.1.5
   (R)-S-Lactoylglutathione <=> GSH + 2-Oxopropanal  (cytosol_0)
   Genes: fig|266.10.peg.4403 or fig|266.10.peg.4812

10. acetyl CoA glyoxylate C acetyltransferase thioester hydrolysing carboxymethyl forming (rxn00330_c0), EC 2.3.3.9, 4.1.3.2
   H2O + Acetyl-CoA + Glyoxalate => CoA + H+ + L-Malate  (cytosol_0)
   Genes: fig|266.10.peg.1876 or fig|266.10.peg.2135

11. (S)-Malate:NADP+ oxidoreductase(oxaloacetate-decarboxylating) (rxn00161_c0), EC 1.1.1.40
   NADP + L-Malate => NADPH + CO2 + Pyruvate  (cytosol_0)
   Genes: fig|266.10.peg.5000 or fig|266.10.peg.803